# Biosynthesis of secondary metabolites - Lysinibacter sp. HNR (part 2 of 2)
KEGG pathway lyh01110
Organism: Lysinibacter sp. HNR (Prokaryotes > Bacteria > Actinomycetota > Lysinibacter)
The steps and any description are KEGG's general ones. This genome's genes are matched to them by orthology.
Only part of this genome's gene assignments is listed here.

## Further reactions
  L-Aspartate <=> Oxaloacetate. L-Aspartate + 2-Oxoglutarate <=> Oxaloacetate + L-Glutamate (R00355, EC 2.6.1.1). Catalysed by aspartate aminotransferase: FrondiHNR_02550.
  Pyruvate <=> Phosphoenolpyruvate. ATP + Pyruvate <=> ADP + Phosphoenolpyruvate (R00200, EC 2.7.1.40). Catalysed by pyruvate kinase: pyk (FrondiHNR_07605).
  Pyruvate <=> Acetyl-CoA. Pyruvate + CoA + NAD+ <=> Acetyl-CoA + CO2 + NADH + H+ (R00209, EC 1.2.1.104). Catalysed by pyruvate dehydrogenase E1 component: aceE (FrondiHNR_06510); dihydrolipoyl dehydrogenase: lpdA; pyruvate dehydrogenase E2 component (dihydrolipoyllysine-residue acetyltransferase): sucB (FrondiHNR_06630).
  Oxaloacetate <=> Phosphoenolpyruvate. GTP + Oxaloacetate <=> GDP + Phosphoenolpyruvate + CO2 (R00431, EC 4.1.1.32). Catalysed by phosphoenolpyruvate carboxykinase (GTP): FrondiHNR_04815.
  Oxaloacetate <=> Phosphoenolpyruvate. ITP + Oxaloacetate <=> IDP + Phosphoenolpyruvate + CO2 (R00726, EC 4.1.1.32). Catalysed by phosphoenolpyruvate carboxykinase (GTP): FrondiHNR_04815.
  Dopamine <=> 3,4-Dihydroxyphenylacetaldehyde. Dopamine + H2O + Oxygen <=> 3,4-Dihydroxyphenylacetaldehyde + Ammonia + Hydrogen peroxide (R04300, EC 1.4.3.21). Catalysed by primary-amine oxidase: FrondiHNR_00585.
  L-Tyrosine <=> 3-(4-Hydroxyphenyl)pyruvate. L-Tyrosine + 2-Oxoglutarate <=> 3-(4-Hydroxyphenyl)pyruvate + L-Glutamate (R00734, EC 2.6.1.1, 2.6.1.9). Catalysed by aspartate aminotransferase: FrondiHNR_02550; histidinol-phosphate aminotransferase: FrondiHNR_01320, FrondiHNR_03020, FrondiHNR_12890.
  Isopentenyl diphosphate + Geranyl diphosphate <=> 2-cis,6-trans-Farnesyl diphosphate. Geranyl diphosphate + Isopentenyl diphosphate <=> 2-cis,6-trans-Farnesyl diphosphate + Diphosphate (R08528, EC 2.5.1.68). Catalysed by short-chain Z-isoprenyl diphosphate synthase: FrondiHNR_10365.
  Dimethylallyl diphosphate <=> tRNA containing 6-isopentenyladenosine. Dimethylallyl diphosphate + tRNA adenine <=> Diphosphate + tRNA containing 6-isopentenyladenosine (R01122, EC 2.5.1.75). Catalysed by tRNA dimethylallyltransferase: miaA (FrondiHNR_05025).
  Dimethylallyl diphosphate <=> 1-Hydroxy-2-methyl-2-butenyl 4-diphosphate. Dimethylallyl diphosphate + 2 Oxidized ferredoxin + H2O <=> 1-Hydroxy-2-methyl-2-butenyl 4-diphosphate + 2 Reduced ferredoxin + 2 H+ (R08210, EC 1.17.7.4). Catalysed by 4-hydroxy-3-methylbut-2-en-1-yl diphosphate reductase: FrondiHNR_05260.
  Menaquinone <=> Menaquinol. Menaquinone + H+ + NADH <=> Menaquinol + NAD+ (R02964, EC 1.6.5.2). Catalysed by NAD(P)H dehydrogenase (quinone): FrondiHNR_09340.
  Phylloquinol <=> Phylloquinone. Phylloquinone + NADH + H+ <=> Phylloquinol + NAD+ (R03816, EC 1.6.5.2). Catalysed by NAD(P)H dehydrogenase (quinone): FrondiHNR_09340.
  2-Oxoglutarate <=> Succinyl-CoA. 2-Oxoglutarate + CoA + NAD+ <=> Succinyl-CoA + CO2 + NADH + H+ (R08549, EC 1.2.1.105). Catalysed by dihydrolipoyl dehydrogenase: lpdA; multifunctional 2-oxoglutarate metabolism enzyme: FrondiHNR_10845.
  L-Glutamate <=> 2-Oxoglutarate. 2 L-Glutamate + NADP+ <=> L-Glutamine + 2-Oxoglutarate + NADPH + H+ (R00114, EC 1.4.1.13). Catalysed by glutamate synthase (NADPH) large chain: gltB (FrondiHNR_07615); glutamate synthase (NADPH) small chain: FrondiHNR_07610.
  L-Glutamate <=> L-Glutamyl 5-phosphate. ATP + L-Glutamate <=> ADP + L-Glutamyl 5-phosphate (R00239, EC 2.7.2.11). Catalysed by glutamate 5-kinase: proB (FrondiHNR_07175).
  L-Glutamate <=> N-Acetyl-L-glutamate. Acetyl-CoA + L-Glutamate <=> CoA + N-Acetyl-L-glutamate (R00259, EC 2.3.1.1). Catalysed by amino-acid N-acetyltransferase: FrondiHNR_10105; glutamate N-acetyltransferase / amino-acid N-acetyltransferase: argJ (FrondiHNR_03180).
  N-Acetyl-L-glutamate <=> N-Acetyl-L-glutamate 5-phosphate. ATP + N-Acetyl-L-glutamate <=> ADP + N-Acetyl-L-glutamate 5-phosphate (R02649, EC 2.7.2.8). Catalysed by acetylglutamate kinase: argB (FrondiHNR_03185).
  Uroporphyrinogen I <=> Coproporphyrinogen I. Uroporphyrinogen I <=> Coproporphyrinogen I + 4 CO2 (R04972, EC 4.1.1.37). Catalysed by uroporphyrinogen decarboxylase: hemE.
  Coproporphyrinogen III <=> Coproporphyrin III. Coproporphyrinogen III + 3 Oxygen <=> Coproporphyrin III + 3 Hydrogen peroxide (R04178, EC 1.3.3.15). Catalysed by protoporphyrinogen/coproporphyrinogen III oxidase: FrondiHNR_02630.
  Heme <=> Heme O. Heme + H2O + trans,trans-Farnesyl diphosphate <=> Heme O + Diphosphate (R07411, EC 2.5.1.141). Catalysed by heme o synthase: cyoE (FrondiHNR_04565), FrondiHNR_06755.
  Heme O <=> Heme A. Heme O + H2O + 2 Acceptor <=> Heme A + 2 Reduced acceptor (R07412, EC 1.17.99.9). Catalysed by heme a synthase: FrondiHNR_06760.
  Heme <=> Biliverdin. Heme + 6 Reduced ferredoxin + 3 Oxygen + 6 H+ <=> Biliverdin + Fe2+ + CO + 6 Oxidized ferredoxin + 3 H2O (R11579, EC 1.14.15.20). Catalysed by heme oxygenase (biliverdin-producing, ferredoxin): FrondiHNR_12700.
  3-Phospho-D-glycerate <=> 3-Phospho-D-glyceroyl phosphate. ATP + 3-Phospho-D-glycerate <=> ADP + 3-Phospho-D-glyceroyl phosphate (R01512, EC 2.7.2.3). Catalysed by phosphoglycerate kinase: FrondiHNR_06705.
  3-Phospho-D-glycerate <=> 3-Phosphonooxypyruvate. 3-Phospho-D-glycerate + NAD+ <=> 3-Phosphonooxypyruvate + NADH + H+ (R01513, EC 1.1.1.95). Catalysed by D-3-phosphoglycerate dehydrogenase / 2-oxoglutarate reductase: serA (FrondiHNR_04885).
  L-Serine <=> Pyruvate. L-Serine <=> Pyruvate + Ammonia (R00220, EC 4.3.1.17, 4.3.1.19). Catalysed by L-serine dehydratase: FrondiHNR_11610; threonine dehydratase: ilvA (FrondiHNR_10400).
  L-Serine <=> O-Phospho-L-serine. O-Phospho-L-serine + H2O <=> L-Serine + Orthophosphate (R00582, EC 3.1.3.3). Catalysed by phosphoserine phosphatase: serB (FrondiHNR_06815).
  O-Phospho-L-serine <=> 3-Phosphonooxypyruvate. O-Phospho-L-serine + 2-Oxoglutarate <=> 3-Phosphonooxypyruvate + L-Glutamate (R04173, EC 2.6.1.52). Catalysed by phosphoserine aminotransferase: serC (FrondiHNR_11125).
  2-(2'-Methylthio)ethylmalic acid <=> 3-(2'-Methylthio)ethylmalic acid (R08620, EC 4.2.1.170). Catalysed by 3-isopropylmalate/(R)-2-methylmalate dehydratase large subunit: leuC.
  2-Oxo-5-methylthiopentanoic acid <=> Homomethionine. 2-Oxo-5-methylthiopentanoic acid + L-Amino acid <=> Homomethionine + 2-Oxo acid (R08622, EC 2.6.1.-). Catalysed by branched-chain amino acid aminotransferase: FrondiHNR_02775.
  L-Homocysteine <=> L-Methionine. 5-Methyltetrahydropteroyltri-L-glutamate + L-Homocysteine <=> Tetrahydropteroyltri-L-glutamate + L-Methionine (R04405, EC 2.1.1.14). Catalysed by 5-methyltetrahydropteroyltriglutamate--homocysteine methyltransferase: metE (FrondiHNR_05055).
  D-Glycerate <=> 2-Phospho-D-glycerate. D-Glycerate + ATP <=> 2-Phospho-D-glycerate + ADP (R08572, EC 2.7.1.165). Catalysed by glycerate 2-kinase: FrondiHNR_04230.
  2-Phospho-D-glycerate <=> Phosphoenolpyruvate. 2-Phospho-D-glycerate <=> Phosphoenolpyruvate + H2O (R00658, EC 4.2.1.11). Catalysed by enolase 1/2/3: eno (FrondiHNR_04785).
  2-Phospho-D-glycerate <=> 3-Phospho-D-glycerate (R01518, EC 5.4.2.11). Catalysed by 2,3-bisphosphoglycerate-dependent phosphoglycerate mutase: FrondiHNR_04175.
  Ammonia <=> Carbamoyl phosphate. ATP + Ammonia + HCO3- <=> ADP + Carbamoyl phosphate + H2O (R00150, EC 2.7.2.2). Catalysed by carbamate kinase: FrondiHNR_04010.
  Ammonia <=> L-Glutamine. L-Glutamine + H2O <=> L-Glutamate + Ammonia (R00256, EC 3.5.1.2, 6.3.5.5). Catalysed by glutaminase: glsA (FrondiHNR_08485); carbamoyl-phosphate synthase large subunit: carB; carbamoyl-phosphate synthase small subunit: carA; phosphoribosylformylglycinamidine synthase subunit PurQ / glutaminase: purQ (FrondiHNR_02045).
  L-Proline <=> (S)-1-Pyrroline-5-carboxylate. L-Proline + NAD+ <=> (S)-1-Pyrroline-5-carboxylate + NADH + H+ (R01248, EC 1.5.1.2). Catalysed by pyrroline-5-carboxylate reductase: proC (FrondiHNR_01515).
  L-Proline <=> (S)-1-Pyrroline-5-carboxylate. L-Proline + NADP+ <=> (S)-1-Pyrroline-5-carboxylate + NADPH + H+ (R01251, EC 1.5.1.2). Catalysed by pyrroline-5-carboxylate reductase: proC.
  L-Proline <=> (S)-1-Pyrroline-5-carboxylate. L-Proline + Quinone <=> (S)-1-Pyrroline-5-carboxylate + Hydroquinone (R01253, EC 1.5.5.2). Catalysed by RHH-type transcriptional regulator, proline utilization regulon repressor / proline dehydrogenase / delta 1-pyrroline-5-carboxylate dehydrogenase: FrondiHNR_00630, FrondiHNR_01725.
  ATP + Glycerol <=> ADP + sn-Glycerol 3-phosphate (R00847, EC 2.7.1.30). Catalysed by glycerol kinase: glpK (FrondiHNR_11460).
  Links sn-Glycerol 3-phosphate and Glycerol. sn-Glycerol 3-phosphate + H2O <=> Glycerol + Orthophosphate (R00841, EC 3.1.3.21). Catalysed by glycerol-1-phosphatase: FrondiHNR_09015.
  Links D-Glyceraldehyde and D-Glycerate. D-Glyceraldehyde + NAD+ + H2O <=> D-Glycerate + NADH + H+ (R01752, EC 1.2.1.3). Catalysed by aldehyde dehydrogenase (NAD+): FrondiHNR_10410.
  Phosphatidate <=> CDP-diacylglycerol. CTP + Phosphatidate <=> Diphosphate + CDP-diacylglycerol (R01799, EC 2.7.7.41). Catalysed by phosphatidate cytidylyltransferase: FrondiHNR_05835.
  Phosphatidate <=> 1-Acyl-sn-glycerol 3-phosphate. Phosphatidate + CoA <=> 1-Acyl-sn-glycerol 3-phosphate + Acyl-CoA (R02241, EC 2.3.1.51). Catalysed by 1-acyl-sn-glycerol-3-phosphate acyltransferase: FrondiHNR_03400, FrondiHNR_08325.
  1,2-Diacyl-sn-glycerol <=> Phosphatidate. ATP + 1,2-Diacyl-sn-glycerol <=> ADP + Phosphatidate (R02240, EC 2.7.1.107). Catalysed by diacylglycerol kinase (ATP): FrondiHNR_02960.
  ADP <=> ATP. ATP + NDP <=> ADP + Nucleoside triphosphate (R00331, EC 2.7.4.6). Catalysed by nucleoside-diphosphate kinase: ndk (FrondiHNR_07205).
  L-Glutamate 5-semialdehyde <=> L-Glutamyl 5-phosphate. L-Glutamate 5-semialdehyde + Orthophosphate + NADP+ <=> L-Glutamyl 5-phosphate + NADPH + H+ (R03313, EC 1.2.1.41). Catalysed by glutamate-5-semialdehyde dehydrogenase: FrondiHNR_07170.
  N-Acetyl-L-glutamate 5-semialdehyde <=> N-Acetyl-L-glutamate 5-phosphate. N-Acetyl-L-glutamate 5-semialdehyde + Orthophosphate + NADP+ <=> N-Acetyl-L-glutamate 5-phosphate + NADPH + H+ (R03443, EC 1.2.1.38). Catalysed by N-acetyl-gamma-glutamyl-phosphate reductase: argC (FrondiHNR_03175).
  N-Methylputrescine <=> 1-Methylpyrrolinium. N-Methylputrescine + Oxygen + H+ <=> 1-Methylpyrrolinium + Hydrogen peroxide + Ammonia (R04027, EC 1.4.3.21). Catalysed by primary-amine oxidase: FrondiHNR_00585.
  sn-Glycerol 3-phosphate <=> Glycerone phosphate. sn-Glycerol 3-phosphate + NAD+ <=> Glycerone phosphate + NADH + H+ (R00842, EC 1.1.1.94). Catalysed by glycerol-3-phosphate dehydrogenase (NAD(P)+): FrondiHNR_05635.
  sn-Glycerol 3-phosphate <=> Glycerone phosphate. sn-Glycerol 3-phosphate + NADP+ <=> Glycerone phosphate + NADPH + H+ (R00844, EC 1.1.1.94). Catalysed by glycerol-3-phosphate dehydrogenase (NAD(P)+): FrondiHNR_05635.
  sn-Glycerol 3-phosphate <=> Glycerone phosphate. sn-Glycerol 3-phosphate + FAD <=> Glycerone phosphate + FADH2 (R00848, EC 1.1.5.3). Catalysed by glycerol-3-phosphate dehydrogenase: FrondiHNR_11470.
  D-Ribulose 5-phosphate <=> D-Xylulose 5-phosphate (R01529, EC 5.1.3.1). Catalysed by ribulose-phosphate 3-epimerase: rpe (FrondiHNR_07675).
  2-Polyprenyl-6-methoxy-1,4-benzoquinone <=> 2-Polyprenyl-3-methyl-6-methoxy-1,4-benzoquinone. 2-Polyprenyl-6-methoxy-1,4-benzoquinone + S-Adenosyl-L-methionine <=> 2-Polyprenyl-3-methyl-6-methoxy-1,4-benzoquinone + S-Adenosyl-L-homocysteine (R08774). Catalysed by demethylmenaquinone methyltransferase / 2-methoxy-6-polyprenyl-1,4-benzoquinol methylase: FrondiHNR_11935.
  D-Fructose 6-phosphate <=> D-Fructose 1,6-bisphosphate. ATP + D-Fructose 6-phosphate <=> ADP + D-Fructose 1,6-bisphosphate (R00756, EC 2.7.1.11). Catalysed by ATP-dependent phosphofructokinase / diphosphate-dependent phosphofructokinase: FrondiHNR_09195.
  D-Fructose 1,6-bisphosphate <=> Glycerone phosphate + D-Glyceraldehyde 3-phosphate (R01068, EC 4.1.2.13). Catalysed by fructose-bisphosphate aldolase, class II: FrondiHNR_03685, fbaA (FrondiHNR_05275).
  D-Glyceraldehyde 3-phosphate <=> Glycerone phosphate (R01015, EC 5.3.1.1). Catalysed by triosephosphate isomerase (TIM): tpiA (FrondiHNR_06710).
  D-Glyceraldehyde 3-phosphate <=> 3-Phospho-D-glyceroyl phosphate. D-Glyceraldehyde 3-phosphate + Orthophosphate + NAD+ <=> 3-Phospho-D-glyceroyl phosphate + NADH + H+ (R01061, EC 1.2.1.12). Catalysed by glyceraldehyde 3-phosphate dehydrogenase (phosphorylating): FrondiHNR_04355, gap (FrondiHNR_06700).
  D-Glyceraldehyde 3-phosphate + D-Fructose 6-phosphate <=> D-Erythrose 4-phosphate + D-Xylulose 5-phosphate. D-Fructose 6-phosphate + D-Glyceraldehyde 3-phosphate <=> D-Erythrose 4-phosphate + D-Xylulose 5-phosphate (R01067, EC 2.2.1.1). Catalysed by transketolase: tkt (FrondiHNR_06750), tkt (FrondiHNR_08420).
  D-Glyceraldehyde 3-phosphate + Sedoheptulose 7-phosphate <=> D-Xylulose 5-phosphate + D-Ribose 5-phosphate. Sedoheptulose 7-phosphate + D-Glyceraldehyde 3-phosphate <=> D-Ribose 5-phosphate + D-Xylulose 5-phosphate (R01641, EC 2.2.1.1). Catalysed by transketolase: tkt.
  D-Ribose 5-phosphate <=> 5-Phospho-alpha-D-ribose 1-diphosphate. ATP + D-Ribose 5-phosphate <=> AMP + 5-Phospho-alpha-D-ribose 1-diphosphate (R01049, EC 2.7.6.1). Catalysed by ribose-phosphate pyrophosphokinase: FrondiHNR_04470.
  D-Ribose 5-phosphate <=> D-Ribulose 5-phosphate (R01056, EC 5.3.1.6). Catalysed by ribose 5-phosphate isomerase B: FrondiHNR_08020.
  D-Glyceraldehyde 3-phosphate + Sedoheptulose 7-phosphate <=> D-Erythrose 4-phosphate + D-Fructose 6-phosphate. Sedoheptulose 7-phosphate + D-Glyceraldehyde 3-phosphate <=> D-Erythrose 4-phosphate + D-Fructose 6-phosphate (R08575, EC 2.2.1.2). Catalysed by transaldolase: tal (FrondiHNR_06745).
  D-Fructose 6-phosphate <=> D-Fructose 1,6-bisphosphate. D-Fructose 1,6-bisphosphate + H2O <=> D-Fructose 6-phosphate + Orthophosphate (R00762, EC 3.1.3.11). Catalysed by fructose-1,6-bisphosphatase II: glpX (FrondiHNR_05280).
  D-Fructose 6-phosphate <=> D-Fructose 1,6-bisphosphate. Diphosphate + D-Fructose 6-phosphate <=> Orthophosphate + D-Fructose 1,6-bisphosphate (R00764, EC 2.7.1.90). Catalysed by ATP-dependent phosphofructokinase / diphosphate-dependent phosphofructokinase: FrondiHNR_09195.
  2-Oxoadipate <=> Glutaryl-CoA. 2-Oxoadipate + CoA + NAD+ <=> Glutaryl-CoA + CO2 + NADH + H+ (R01933, EC 1.2.1.-). Catalysed by dihydrolipoyl dehydrogenase: lpdA.
  Glutaryl-CoA <=> Crotonoyl-CoA. Glutaryl-CoA + Electron-transferring flavoprotein <=> Crotonoyl-CoA + Reduced electron-transferring flavoprotein + CO2 (R02488, EC 1.3.8.6). Catalysed by glutaryl-CoA dehydrogenase: FrondiHNR_10930, FrondiHNR_11225.
  Indole <=> L-Tryptophan. L-Serine + Indole <=> L-Tryptophan + H2O (R00674, EC 4.2.1.20). Catalysed by tryptophan synthase alpha chain: trpA; tryptophan synthase beta chain: trpB.
  L-Arginine <=> Urea + L-Ornithine. L-Arginine + H2O <=> L-Ornithine + Urea (R00551, EC 3.5.3.1). Catalysed by arginase: FrondiHNR_10610.
  L-Arginine <=> L-Citrulline. L-Arginine + H2O <=> L-Citrulline + Ammonia (R00552, EC 3.5.3.6). Catalysed by arginine deiminase: arcA (FrondiHNR_08600).
  L-Arginine <=> Agmatine. L-Arginine <=> Agmatine + CO2 (R00566, EC 4.1.1.19). Catalysed by arginine decarboxylase: FrondiHNR_00295.
  Agmatine <=> N-Carbamoylputrescine. Agmatine + H2O <=> N-Carbamoylputrescine + Ammonia (R01416, EC 3.5.3.12). Catalysed by agmatine deiminase: FrondiHNR_03355, FrondiHNR_09410.
  Propanoyl-CoA <=> (S)-Methylmalonyl-CoA. ATP + Propanoyl-CoA + HCO3- <=> ADP + Orthophosphate + (S)-Methylmalonyl-CoA (R01859, EC 6.4.1.3). Catalysed by acetyl-CoA/propionyl-CoA/long-chain acyl-CoA carboxylase, biotin carboxylase, biotin carboxyl carrier protein: FrondiHNR_03765; propionyl-CoA/long-chain acyl-CoA carboxylase carboxyl transferase subunit: FrondiHNR_03805.
  Prephenate <=> 3-(4-Hydroxyphenyl)pyruvate. Prephenate + NAD+ <=> 3-(4-Hydroxyphenyl)pyruvate + CO2 + NADH + H+ (R01728, EC 1.3.1.12). Catalysed by prephenate dehydrogenase: FrondiHNR_08945.
  Isocitrate <=> Oxalosuccinate. Isocitrate + NADP+ <=> Oxalosuccinate + NADPH + H+ (R01899, EC 1.1.1.42). Catalysed by isocitrate dehydrogenase: FrondiHNR_03595.
  Oxalosuccinate <=> 2-Oxoglutarate. Oxalosuccinate <=> 2-Oxoglutarate + CO2 (R00268, EC 1.1.1.42). Catalysed by isocitrate dehydrogenase: FrondiHNR_03595.
  (S)-Malate <=> Oxaloacetate. (S)-Malate + Quinone <=> Oxaloacetate + Hydroquinone (R00361, EC 1.1.5.4). Catalysed by malate dehydrogenase (quinone): FrondiHNR_10035.
  (S)-Malate <=> Fumarate. (S)-Malate <=> Fumarate + H2O (R01082, EC 4.2.1.2). Catalysed by fumarate hydratase, class II: FrondiHNR_05235.
  D-Glucose 1-phosphate <=> alpha-D-Glucose 6-phosphate (R00959, EC 5.4.2.2). Catalysed by phosphoglucomutase: pgm (FrondiHNR_01040).
  alpha-D-Glucose 6-phosphate <=> beta-D-Glucose 6-phosphate (R02739, EC 5.3.1.9). Catalysed by glucose-6-phosphate isomerase: FrondiHNR_06740.
  beta-D-Glucose 6-phosphate <=> D-Glucono-1,5-lactone 6-phosphate. beta-D-Glucose 6-phosphate + NADP+ <=> D-Glucono-1,5-lactone 6-phosphate + NADPH + H+ (R02736, EC 1.1.1.363, 1.1.1.49). Catalysed by glucose-6-phosphate 1-dehydrogenase: zwf (FrondiHNR_06735).
  D-Glucono-1,5-lactone 6-phosphate <=> 6-Phospho-D-gluconate. D-Glucono-1,5-lactone 6-phosphate + H2O <=> 6-Phospho-D-gluconate (R02035, EC 3.1.1.31). Catalysed by 6-phosphogluconolactonase: pgl (FrondiHNR_06725).
  6-Phospho-D-gluconate <=> D-Ribulose 5-phosphate. 6-Phospho-D-gluconate + NADP+ <=> D-Ribulose 5-phosphate + CO2 + NADPH + H+ (R01528, EC 1.1.1.44). Catalysed by 6-phosphogluconate dehydrogenase: gndA (FrondiHNR_04475).
  6-Phospho-D-gluconate <=> D-Ribulose 5-phosphate. 6-Phospho-D-gluconate + NAD+ <=> D-Ribulose 5-phosphate + CO2 + NADH + H+ (R10221, EC 1.1.1.343). Catalysed by 6-phosphogluconate dehydrogenase: gndA.
  beta-D-Glucose 6-phosphate <=> D-Glucono-1,5-lactone 6-phosphate. beta-D-Glucose 6-phosphate + NAD+ <=> D-Glucono-1,5-lactone 6-phosphate + NADH + H+ (R10907, EC 1.1.1.363). Catalysed by glucose-6-phosphate 1-dehydrogenase: zwf.
  alpha-D-Glucose 6-phosphate <=> beta-D-Fructose 6-phosphate (R02740, EC 5.3.1.9). Catalysed by glucose-6-phosphate isomerase: FrondiHNR_06740.
  alpha-D-Glucose 6-phosphate <=> D-Fructose 6-phosphate (R13199, EC 5.3.1.9). Catalysed by glucose-6-phosphate isomerase: FrondiHNR_06740.
  D-Glucose 1-phosphate <=> D-Glucose 6-phosphate (R08639, EC 5.4.2.2). Catalysed by phosphoglucomutase: pgm.
  D-Glucose 6-phosphate <=> D-Glucose. ATP + D-Glucose <=> ADP + D-Glucose 6-phosphate (R00299, EC 2.7.1.2). Catalysed by glucokinase: FrondiHNR_00935, FrondiHNR_03625, FrondiHNR_03695, FrondiHNR_09485.
  D-Gluconic acid <=> 6-Phospho-D-gluconate. ATP + D-Gluconic acid <=> ADP + 6-Phospho-D-gluconate (R01737, EC 2.7.1.12). Catalysed by gluconokinase: FrondiHNR_04485, FrondiHNR_09980.
  D-Glucose 6-phosphate <=> D-Fructose 6-phosphate (R00771, EC 5.3.1.9). Catalysed by glucose-6-phosphate isomerase: FrondiHNR_06740.
  1D-myo-Inositol 3-phosphate <=> myo-Inositol. 1D-myo-Inositol 3-phosphate + H2O <=> myo-Inositol + Orthophosphate (R01187, EC 3.1.3.25). Catalysed by myo-inositol-1(or 4)-monophosphatase: FrondiHNR_09445.
  myo-Inositol <=> 2,4,6/3,5-Pentahydroxycyclohexanone. myo-Inositol + NAD+ <=> 2,4,6/3,5-Pentahydroxycyclohexanone + NADH + H+ (R01183, EC 1.1.1.18). Catalysed by myo-inositol 2-dehydrogenase / D-chiro-inositol 1-dehydrogenase: iolG (FrondiHNR_12160).
  alpha,alpha-Trehalose <=> D-Glucose. alpha,alpha-Trehalose + Orthophosphate <=> D-Glucose + beta-D-Glucose 1-phosphate (R02727, EC 2.4.1.64). Catalysed by alpha,alpha-trehalose phosphorylase: FrondiHNR_08430.
  L-Homoserine <=> O-Succinyl-L-homoserine. Succinyl-CoA + L-Homoserine <=> CoA + O-Succinyl-L-homoserine (R01777, EC 2.3.1.46). Catalysed by homoserine O-acetyltransferase/O-succinyltransferase: FrondiHNR_10805.
  Succinate <=> Succinyl-CoA. ATP + Succinate + CoA <=> ADP + Orthophosphate + Succinyl-CoA (R00405, EC 6.2.1.5). Catalysed by succinyl-CoA synthetase alpha subunit: sucD (FrondiHNR_03565); succinyl-CoA synthetase beta subunit: sucC (FrondiHNR_03560).
  Succinate <=> Fumarate. Quinone + Succinate <=> Hydroquinone + Fumarate (R02164, EC 1.3.5.1). Catalysed by succinate dehydrogenase flavoprotein subunit: sdhA (FrondiHNR_11435); succinate dehydrogenase iron-sulfur subunit: FrondiHNR_11440; succinate dehydrogenase cytochrome b subunit: sdhC (FrondiHNR_11425); succinate dehydrogenase membrane anchor subunit: FrondiHNR_11430.
  L-Threonine <=> Glycine. L-Threonine <=> Glycine + Acetaldehyde (R00751, EC 4.1.2.48). Catalysed by threonine aldolase: FrondiHNR_00875.
  L-Threonine <=> 2-Oxobutanoate. L-Threonine <=> 2-Oxobutanoate + Ammonia (R00996, EC 4.3.1.19). Catalysed by threonine dehydratase: ilvA.
  Penicillin <=> Penicilloic acid. Penicillin + H2O <=> Penicilloic acid (R06363, EC 3.5.2.6). Catalysed by beta-lactamase class A: bla (FrondiHNR_06825).
  Fe-coproporphyrin III <=> Coproporphyrin III. Fe-coproporphyrin III + 2 H+ <=> Coproporphyrin III + Fe2+ (R11329, EC 4.99.1.9). Catalysed by protoporphyrin/coproporphyrin ferrochelatase: FrondiHNR_02620.
  Aminofructose 6-phosphate <=> Iminoerythrose 4-phosphate. Aminofructose 6-phosphate + D-Ribose 5-phosphate <=> Iminoerythrose 4-phosphate + Sedoheptulose 7-phosphate (R06590, EC 2.2.1.1). Catalysed by transketolase: tkt.
  Cadaverine <=> 5-Aminopentanal. Cadaverine + H2O + Oxygen <=> 5-Aminopentanal + Ammonia + Hydrogen peroxide (R06740, EC 1.4.3.21). Catalysed by primary-amine oxidase: FrondiHNR_00585.
  AMP <=> ADP. ATP + AMP <=> 2 ADP (R00127, EC 2.7.4.3). Catalysed by adenylate kinase: FrondiHNR_09725.
  IMP <=> 1-(5'-Phosphoribosyl)-5-formamido-4-imidazolecarboxamide. IMP + H2O <=> 1-(5'-Phosphoribosyl)-5-formamido-4-imidazolecarboxamide (R01127, EC 3.5.4.10). Catalysed by phosphoribosylaminoimidazolecarboxamide formyltransferase / IMP cyclohydrolase: purH (FrondiHNR_03580).
  IMP <=> Xanthosine 5'-phosphate. IMP + NAD+ + H2O <=> Xanthosine 5'-phosphate + NADH + H+ (R01130, EC 1.1.1.205). Catalysed by IMP dehydrogenase: FrondiHNR_03505, guaB (FrondiHNR_09540).
  Xanthosine 5'-phosphate <=> Xanthine. Xanthosine 5'-phosphate + Diphosphate <=> Xanthine + 5-Phospho-alpha-D-ribose 1-diphosphate (R02142, EC 2.4.2.8). Catalysed by hypoxanthine phosphoribosyltransferase: hpt (FrondiHNR_10175).
  Xanthosine 5'-phosphate <=> Xanthosine. Xanthosine 5'-phosphate + H2O <=> Xanthosine + Orthophosphate (R02719, EC 3.1.3.5). Catalysed by 5'-nucleotidase: FrondiHNR_01020.
  Xanthosine <=> Xanthine. Xanthosine + Orthophosphate <=> Xanthine + alpha-D-Ribose 1-phosphate (R02297, EC 2.4.2.1). Catalysed by purine-nucleoside phosphorylase: FrondiHNR_11295.
  Ethanol <=> Acetaldehyde. Ethanol + NAD+ <=> Acetaldehyde + NADH + H+ (R00754, EC 1.1.1.1). Catalysed by alcohol dehydrogenase, propanol-preferring: FrondiHNR_07065.
  5-Phosphoribosylamine <=> 5-Phospho-alpha-D-ribose 1-diphosphate. 5-Phosphoribosylamine + Diphosphate + L-Glutamate <=> L-Glutamine + 5-Phospho-alpha-D-ribose 1-diphosphate + H2O (R01072, EC 2.4.2.14). Catalysed by amidophosphoribosyltransferase: purF (FrondiHNR_02110).
  L-Leucine <=> 4-Methyl-2-oxopentanoate. L-Leucine + 2-Oxoglutarate <=> 4-Methyl-2-oxopentanoate + L-Glutamate (R01090, EC 2.6.1.42). Catalysed by branched-chain amino acid aminotransferase: FrondiHNR_02775.
  Butanoyl-CoA <=> Crotonoyl-CoA. Butanoyl-CoA + FAD <=> FADH2 + Crotonoyl-CoA (R01175, EC 1.3.3.6). Catalysed by acyl-CoA oxidase: FrondiHNR_02675.
  alpha-D-Glucose <=> beta-D-Glucose (R01602, EC 5.1.3.3). Catalysed by aldose 1-epimerase: FrondiHNR_02105.
  beta-D-Glucose <=> beta-D-Glucose 6-phosphate. ATP + beta-D-Glucose <=> ADP + beta-D-Glucose 6-phosphate (R01600, EC 2.7.1.2). Catalysed by glucokinase: FrondiHNR_00935, FrondiHNR_03625, FrondiHNR_03695, FrondiHNR_09485.
  beta-D-Glucose <=> beta-D-Glucose 6-phosphate. Polyphosphate + beta-D-Glucose <=> Polyphosphate + beta-D-Glucose 6-phosphate (R02187, EC 2.7.1.63). Catalysed by polyphosphate glucokinase: FrondiHNR_06585.
  Apo-[acyl-carrier protein] <=> Acyl-carrier protein. CoA + Apo-[acyl-carrier protein] <=> Adenosine 3',5'-bisphosphate + Acyl-carrier protein (R01625, EC 2.7.8.7). Catalysed by holo-[acyl-carrier protein] synthase: FrondiHNR_09585.
  alpha-D-Glucose <=> alpha-D-Glucose 6-phosphate. ATP + alpha-D-Glucose <=> ADP + alpha-D-Glucose 6-phosphate (R01786, EC 2.7.1.2). Catalysed by glucokinase: FrondiHNR_00935, FrondiHNR_03625, FrondiHNR_03695, FrondiHNR_09485.
  (S)-3-Hydroxybutanoyl-CoA <=> Acetoacetyl-CoA. (S)-3-Hydroxybutanoyl-CoA + NAD+ <=> Acetoacetyl-CoA + NADH + H+ (R01975, EC 1.1.1.35). Catalysed by 3-hydroxyacyl-CoA dehydrogenase / enoyl-CoA hydratase / 3-hydroxybutyryl-CoA epimerase: FrondiHNR_02950.
  alpha-D-Glucose <=> alpha-D-Glucose 6-phosphate. Polyphosphate + alpha-D-Glucose <=> Polyphosphate + alpha-D-Glucose 6-phosphate (R02189, EC 2.7.1.63). Catalysed by polyphosphate glucokinase: FrondiHNR_06585.
  N-Acetylornithine <=> N-Acetyl-L-glutamate 5-semialdehyde. N-Acetylornithine + 2-Oxoglutarate <=> N-Acetyl-L-glutamate 5-semialdehyde + L-Glutamate (R02283, EC 2.6.1.11). Catalysed by acetylornithine/N-succinyldiaminopimelate aminotransferase: FrondiHNR_03190.
  Prunasin <=> Mandelonitrile. Prunasin + H2O <=> Mandelonitrile + D-Glucose (R02558, EC 3.2.1.21). Catalysed by beta-glucosidase: FrondiHNR_06390, FrondiHNR_09925; beta-glucosidase: FrondiHNR_04500.
  Prunasin <=> Amygdalin. Prunasin + D-Glucose <=> Amygdalin + H2O (R02985, EC 3.2.1.21). Catalysed by beta-glucosidase: FrondiHNR_06390, FrondiHNR_09925; beta-glucosidase: FrondiHNR_04500.
  (S)-3-Hydroxybutanoyl-CoA <=> Crotonoyl-CoA. (S)-3-Hydroxybutanoyl-CoA <=> Crotonoyl-CoA + H2O (R03026, EC 4.2.1.17). Catalysed by 3-hydroxyacyl-CoA dehydrogenase / enoyl-CoA hydratase / 3-hydroxybutyryl-CoA epimerase: FrondiHNR_02950.
  Links (S)-2-Methylbutanoyl-CoA and CoA. (S)-2-Methylbutanoyl-CoA + Enzyme N6-(dihydrolipoyl)lysine <=> CoA + [Dihydrolipoyllysine-residue (2-methylpropanoyl)transferase] S-(2-methylbutanoyl)dihydrolipoyllysine (R03174, EC 2.3.1.168). Catalysed by 2-oxoisovalerate dehydrogenase E2 component (dihydrolipoyl transacylase): FrondiHNR_12875.
  5-Phosphoribosylamine <=> 5'-Phosphoribosylglycinamide. ATP + 5-Phosphoribosylamine + Glycine <=> ADP + Orthophosphate + 5'-Phosphoribosylglycinamide (R04144, EC 6.3.4.13). Catalysed by phosphoribosylamine---glycine ligase: purD (FrondiHNR_02090).
  5'-Phosphoribosylglycinamide <=> 5'-Phosphoribosyl-N-formylglycinamide. 10-Formyltetrahydrofolate + 5'-Phosphoribosylglycinamide <=> Tetrahydrofolate + 5'-Phosphoribosyl-N-formylglycinamide (R04325, EC 2.1.2.2). Catalysed by phosphoribosylglycinamide formyltransferase 1: purN (FrondiHNR_03575).
  5'-Phosphoribosyl-N-formylglycinamide <=> 2-(Formamido)-N1-(5'-phosphoribosyl)acetamidine. ATP + 5'-Phosphoribosyl-N-formylglycinamide + L-Glutamine + H2O <=> ADP + Orthophosphate + 2-(Formamido)-N1-(5'-phosphoribosyl)acetamidine + L-Glutamate (R04463, EC 6.3.5.3). Catalysed by phosphoribosylformylglycinamidine synthase subunit PurS: purS (FrondiHNR_02050); phosphoribosylformylglycinamidine synthase subunit PurQ / glutaminase: purQ; phosphoribosylformylglycinamidine synthase subunit PurL: purL (FrondiHNR_01970).
  2-(Formamido)-N1-(5'-phosphoribosyl)acetamidine <=> Aminoimidazole ribotide. ATP + 2-(Formamido)-N1-(5'-phosphoribosyl)acetamidine <=> ADP + Orthophosphate + Aminoimidazole ribotide (R04208, EC 6.3.3.1). Catalysed by phosphoribosylformylglycinamidine cyclo-ligase: purM (FrondiHNR_02115).
  Aminoimidazole ribotide <=> 5-Carboxyamino-1-(5-phospho-D-ribosyl)imidazole. ATP + Aminoimidazole ribotide + HCO3- <=> ADP + Orthophosphate + 5-Carboxyamino-1-(5-phospho-D-ribosyl)imidazole (R07404, EC 6.3.4.18). Catalysed by 5-(carboxyamino)imidazole ribonucleotide synthase: FrondiHNR_03780.
  5-Carboxyamino-1-(5-phospho-D-ribosyl)imidazole <=> 1-(5-Phospho-D-ribosyl)-5-amino-4-imidazolecarboxylate (R07405, EC 5.4.99.18). Catalysed by 5-(carboxyamino)imidazole ribonucleotide mutase: purE (FrondiHNR_03815).
  1-(5'-Phosphoribosyl)-5-amino-4-(N-succinocarboxamide)-imidazole <=> 1-(5'-Phosphoribosyl)-5-amino-4-imidazolecarboxamide. 1-(5'-Phosphoribosyl)-5-amino-4-(N-succinocarboxamide)-imidazole <=> Fumarate + 1-(5'-Phosphoribosyl)-5-amino-4-imidazolecarboxamide (R04559, EC 4.3.2.2). Catalysed by adenylosuccinate lyase: purB (FrondiHNR_12905).
  1-(5'-Phosphoribosyl)-5-amino-4-imidazolecarboxamide <=> 1-(5'-Phosphoribosyl)-5-formamido-4-imidazolecarboxamide. 10-Formyltetrahydrofolate + 1-(5'-Phosphoribosyl)-5-amino-4-imidazolecarboxamide <=> Tetrahydrofolate + 1-(5'-Phosphoribosyl)-5-formamido-4-imidazolecarboxamide (R04560, EC 2.1.2.3). Catalysed by phosphoribosylaminoimidazolecarboxamide formyltransferase / IMP cyclohydrolase: purH.
  (2S,3S)-3-Hydroxy-2-methylbutanoyl-CoA <=> 2-Methylacetoacetyl-CoA. (2S,3S)-3-Hydroxy-2-methylbutanoyl-CoA + NAD+ <=> 2-Methylacetoacetyl-CoA + NADH + H+ (R04203, EC 1.1.1.35). Catalysed by 3-hydroxyacyl-CoA dehydrogenase / enoyl-CoA hydratase / 3-hydroxybutyryl-CoA epimerase: FrondiHNR_02950.
  (2S,3S)-3-Hydroxy-2-methylbutanoyl-CoA <=> 2-Methylbut-2-enoyl-CoA. (2S,3S)-3-Hydroxy-2-methylbutanoyl-CoA <=> 2-Methylbut-2-enoyl-CoA + H2O (R04204, EC 4.2.1.17). Catalysed by 3-hydroxyacyl-CoA dehydrogenase / enoyl-CoA hydratase / 3-hydroxybutyryl-CoA epimerase: FrondiHNR_02950.
  2-Octaprenyl-6-methoxy-1,4-benzoquinone <=> 2-Octaprenyl-3-methyl-6-methoxy-1,4-benzoquinone. 2-Octaprenyl-6-methoxy-1,4-benzoquinone + S-Adenosyl-L-methionine <=> 2-Octaprenyl-3-methyl-6-methoxy-1,4-benzoquinone + S-Adenosyl-L-homocysteine (R04990). Catalysed by demethylmenaquinone methyltransferase / 2-methoxy-6-polyprenyl-1,4-benzoquinol methylase: FrondiHNR_11935.
  dTDP-6-deoxy-beta-L-talose <=> dTDP-L-rhamnose (R10279, EC 5.1.3.25). Catalysed by dTDP-L-rhamnose 4-epimerase: FrondiHNR_03935, FrondiHNR_03940.
  Very-long-chain acyl-CoA <=> Very-long-chain alpha-carboxyacyl-CoA. ATP + Very-long-chain acyl-CoA + HCO3- <=> ADP + Orthophosphate + Very-long-chain alpha-carboxyacyl-CoA (R13256, EC 6.4.1.-). Catalysed by acetyl-CoA/propionyl-CoA/long-chain acyl-CoA carboxylase, biotin carboxylase, biotin carboxyl carrier protein: FrondiHNR_03765; propionyl-CoA/long-chain acyl-CoA carboxylase carboxyl transferase subunit: FrondiHNR_03805.
  UDP-glucose <=> D-Glucose 1-phosphate. UTP + D-Glucose 1-phosphate <=> Diphosphate + UDP-glucose (R00289, EC 2.7.7.9). Catalysed by UTP--glucose-1-phosphate uridylyltransferase: galU (FrondiHNR_04260).
  Sucrose <=> D-Fructose. Sucrose + H2O <=> D-Fructose + D-Glucose (R00801, EC 3.2.1.20). Catalysed by alpha-glucosidase: FrondiHNR_01595, FrondiHNR_10710.
  UDP-glucose <=> alpha,alpha'-Trehalose 6-phosphate. UDP-glucose + alpha-D-Glucose 6-phosphate <=> UDP + alpha,alpha'-Trehalose 6-phosphate (R02737, EC 2.4.1.15). Catalysed by trehalose 6-phosphate synthase: FrondiHNR_04345.
  (S)-3-Methyl-2-oxopentanoic acid + Enzyme N6-(lipoyl)lysine <=> [Dihydrolipoyllysine-residue (2-methylpropanoyl)transferase] S-(2-methylbutanoyl)dihydrolipoyllysine + CO2 (R04225, EC 1.2.4.4). Catalysed by 2-oxoisovalerate dehydrogenase E1 component subunit alpha: FrondiHNR_12885; 2-oxoisovalerate dehydrogenase E1 component subunit beta: FrondiHNR_12880.
  Enzyme N6-(dihydrolipoyl)lysine + NAD+ <=> Enzyme N6-(lipoyl)lysine + NADH + H+ (R07618, EC 1.8.1.4). Catalysed by dihydrolipoyl dehydrogenase: lpdA.

## Modules complete in this genome
  Valine/isoleucine biosynthesis, pyruvate => valine / 2-oxobutanoate => isoleucine (M00019)
  Cysteine biosynthesis, serine => cysteine (M00021)
  C10-C20 isoprenoid biosynthesis, bacteria (M00364)
  C10-C20 isoprenoid biosynthesis, archaea (M00365)
  Histidine biosynthesis, PRPP => histidine (M00026)
  Threonine biosynthesis, aspartate => homoserine => threonine (M00018)
  C5 isoprenoid biosynthesis, non-mevalonate pathway (M00096)
  Leucine biosynthesis, 2-oxoisovalerate => 2-oxoisocaproate (M00432)
  dTDP-L-Rha biosynthesis, Glc-1P => dTDP-L-Rha (M00793)

## Related pathways
  Glycolysis / Gluconeogenesis; Citrate cycle (TCA cycle); Pentose phosphate pathway; Ascorbate and aldarate metabolism; Ubiquinone and other terpenoid-quinone biosynthesis; Arginine biosynthesis; Purine metabolism; Alanine, aspartate and glutamate metabolism; Glycine, serine and threonine metabolism; Monobactam biosynthesis; Cysteine and methionine metabolism; Valine, leucine and isoleucine degradation; Valine, leucine and isoleucine biosynthesis; Lysine biosynthesis; Penicillin and cephalosporin biosynthesis; Carbapenem biosynthesis; Histidine metabolism; Tryptophan metabolism; Phenylalanine, tyrosine and tryptophan biosynthesis; Novobiocin biosynthesis; Cyanoamino acid metabolism; Starch and sucrose metabolism; Streptomycin biosynthesis; Polyketide sugar unit biosynthesis; Acarbose and validamycin biosynthesis; Glycerophospholipid metabolism; alpha-Linolenic acid metabolism; Glyoxylate and dicarboxylate metabolism; Butanoate metabolism; Riboflavin metabolism; Pantothenate and CoA biosynthesis; Porphyrin metabolism; Terpenoid backbone biosynthesis; Biosynthesis of various plant secondary metabolites
